Cardiolipin Biosynthesis CL(a-13:0/i-12:0/i-24:0/i-20:0) (SMP0045576, PW046482)

Organism: Homo sapiens
Category: Disease

Summary:
Cardiolipin (CL) is an important component of the inner mitochondrial membrane where it constitutes about 20% of the total lipid composition. It is essential for the optimal function of numerous enzymes that are involved in mitochondrial energy metabolism. (Wikipedia) Cardiolipin biosynthesis occurs mainly in the mitochondria, but there also exists an alternative synthesis route for CDP-diacylglycerol that takes place in the endoplasmic reticulum. This second route may supplement this pathway. All membrane-localized enzymes are coloured dark green in the image. First, dihydroxyacetone phosphate (or glycerone phosphate) from glycolysis is used by the cytosolic enzyme glycerol-3-phosphate dehydrogenase [NAD(+)] to synthesize sn-glycerol 3-phosphate. Second, the mitochondrial outer membrane enzyme glycerol-3-phosphate acyltransferase esterifies an acyl-group to the sn-1 position of sn-glycerol 3-phosphate to form 1-acyl-sn-glycerol 3-phosphate (lysophosphatidic acid or LPA). Third, the enzyme 1-acyl-sn-glycerol-3-phosphate acyltransferase converts LPA into phosphatidic acid (PA or 1,2-diacyl-sn-glycerol 3-phosphate) by esterifying an acyl-group to the sn-2 position of the glycerol backbone. PA is then transferred to the inner mitochondrial membrane to continue cardiolipin synthesis. Fourth, magnesium-dependent phosphatidate cytidylyltransferase catalyzes the conversion of PA into CDP-diacylglycerol. Fifth, CDP-diacylglycerol--glycerol-3-phosphate 3-phosphatidyltransferase synthesizes phosphatidylglycerophosphate (PGP). Sixth, phosphatidylglycerophosphatase and protein-tyrosine phosphatase dephosphorylates PGP to form phosphatidylglycerol (PG). Last, cardiolipin synthase catalyzes the synthesis of cardiolipin by transferring a phosphatidyl group from a second CDP-diacylglycerol to PG. It requires a divalent metal cation cofactor. Newly synthesized cardiolipins undergo remodeling, a process carried out by the enzyme tafazzin. A mutated tafazzin gene disrupts this post-synthetic remodeling and causes Barth syndrome (BTHS), an X-linked human disease (PMID: 16973164). BTHS patients seem to lack acyl specificity and consequently, many potential cardiolipin species can exist (PMID: 16226238).

Steps:
1. NADH + Dihydroxyacetone phosphate + Hydrogen Ion => NAD + Glycerol 3-phosphate; enzyme: Glycerol-3-phosphate dehydrogenase [NAD(+)], cytoplasmic (GPD1)
2. Anteisotridecanoyl-CoA + Glycerol 3-phosphate => Coenzyme A + LPA(a-13:0/0:0); enzyme: Glycerol-3-phosphate acyltransferase 1, mitochondrial (GPAM)
3. Isododecanoyl-CoA + LPA(a-13:0/0:0) => Coenzyme A + PA(a-13:0/i-12:0); enzyme: 1-acyl-sn-glycerol-3-phosphate acyltransferase epsilon (AGPAT5)
4. PA(a-13:0/i-12:0) + Cytidine triphosphate => CDP-DG(a-13:0/i-12:0) + Pyrophosphate; enzyme: Phosphatidate cytidylyltransferase 2 (CDS2); EC 2.7.7.41
5. CDP-DG(a-13:0/i-12:0) + Glycerol 3-phosphate => Cytidine monophosphate + PGP(a-13:0/i-12:0); enzyme: CDP-diacylglycerol--glycerol-3-phosphate 3-phosphatidyltransferase, mitochondrial (PGS1); EC 2.7.8.5
6. Water + PGP(a-13:0/i-12:0) => PG(a-13:0/i-12:0) + Phosphate; enzyme: Phosphatidylglycerophosphatase and protein-tyrosine phosphatase 1 (PTPMT1)
7. CDP-DG(i-24:0/i-20:0) + PG(a-13:0/i-12:0) => Cytidine monophosphate + CL(a-13:0/i-12:0/i-24:0/i-20:0); enzyme: Cardiolipin synthase (CRLS1)

Linked pathways:
Glycolysis via Dihydroxyacetone phosphate

Proteins:
Phosphatidate cytidylyltransferase 2 (CDS2, O95674); Cardiolipin synthase (CRLS1, Q9UJA2); CDP-diacylglycerol--glycerol-3-phosphate 3-phosphatidyltransferase, mitochondrial (PGS1, Q32NB8); Glycerol-3-phosphate acyltransferase 1, mitochondrial (GPAM, Q9HCL2); Glycerol-3-phosphate dehydrogenase [NAD(+)], cytoplasmic (GPD1, P21695); Phosphatidylglycerophosphatase and protein-tyrosine phosphatase 1 (PTPMT1, Q8WUK0); 1-acyl-sn-glycerol-3-phosphate acyltransferase epsilon (AGPAT5, Q9NUQ2)

Metabolites:
Anteisotridecanoyl-CoA; CDP-DG(a-13:0/i-12:0); CDP-DG(i-24:0/i-20:0); CL(a-13:0/i-12:0/i-24:0/i-20:0); Coenzyme A; Cytidine monophosphate; Cytidine triphosphate; Dihydroxyacetone phosphate; Glycerol 3-phosphate; Hydrogen Ion; Isododecanoyl-CoA; LPA(a-13:0/0:0); NAD; NADH; PA(a-13:0/i-12:0); PG(a-13:0/i-12:0); PGP(a-13:0/i-12:0); Phosphate; Pyrophosphate; Water

References:
PMID 16678169, PMID 21173190, PMID 22409430, PMID 18238778, PMID 16460752, PMID 24549054, PMID 7772607, PMID 14702039, PMID 17974005